Amino sugar and nucleotide sugar metabolism in Rickettsia prowazekii str. Katsinyian
Subsystem of Path2Models BMID000000141703, a genome-scale metabolic model of Rickettsia prowazekii str. Katsinyian. It holds 7 reactions and 5 genes.
The model assigns no subsystems; reactions are grouped by the KEGG pathway of their KEGG reaction, so a group may be only a fragment of its pathway. Arrows are two-way because the pipeline did not curate directions.

- H2O + UDP-N-acetyl-alpha-D-glucosamine(2-) <-> H(+) + UDP + N-acetyl-alpha-D-mannosamine in the intracellular. UDP-N-acetyl-D-glucosamine 2-epimerase (EC 3.2.1.-, 3.2.1.183, 5.1.3.14), encoded by M9Y_01630.
- alpha-D-mannose 1-phosphate(2-) <-> D-mannopyranose 6-phosphate(2-) in the intracellular. D-mannose 6-phosphate 1,6-phosphomutase (EC 5.4.2.8), encoded by M9Y_02460.
- UDP-N-acetyl-alpha-D-glucosamine(2-) <-> UDP-N-acetyl-alpha-D-mannosamine in the intracellular. UDP-N-acetyl-D-glucosamine 2-epimerase (EC 5.1.3.14), encoded by M9Y_01630.
- UDP-N-acetyl-alpha-D-glucosamine(2-) + phosphoenolpyruvate <-> UDP-N-acetyl-3-O-(1-carboxylatovinyl)-alpha-D-glucosamine + phosphate in the intracellular. Phosphoenolpyruvate:UDP-N-acetyl-D-glucosamine 1-carboxyvinyl-transferase (EC 2.5.1.7), encoded by M9Y_02785.
- H(+) + NADH(2-) + UDP-N-acetyl-3-O-(1-carboxylatovinyl)-alpha-D-glucosamine <-> UDP-N-acetyl-alpha-D-muramate + NAD(+) in the intracellular. UDP-N-acetylmuramate:NADP+ oxidoreductase (EC 1.1.1.158), encoded by M9Y_01215.
- H2O + UDP-D-glucose(2-) + 2 NAD(+) <-> 3 H(+) + 2 NADH(2-) + UDP-alpha-D-glucuronate(3-) in the intracellular. UDP-glucose:NAD+ 6-oxidoreductase (EC 1.1.1.22), encoded by M9Y_03780.
- H(+) + UDP-N-acetyl-3-O-(1-carboxylatovinyl)-alpha-D-glucosamine + NADPH <-> NADP(+) + UDP-N-acetyl-alpha-D-muramate in the intracellular. UDP-N-acetylmuramate:NADP+ oxidoreductase (EC 1.1.1.158), encoded by M9Y_01215.

Genes: M9Y_03780, M9Y_01630, M9Y_02460, M9Y_02785, M9Y_01215